Path2Models BMID000000141206: Glycerolipid metabolism
Organism: Bacillus subtilis subsp. spizizenii (strain ATCC 23059 / NRRL B-14472 / W23)
13 reactions and 16 genes.
The model assigns no subsystems; reactions are grouped by the KEGG pathway of their KEGG reaction, so a group may be only a fragment of its pathway. Arrows are two-way because the pipeline did not curate directions.

1. ATP:(R)-glycerate 3-phosphotransferase, EC 2.7.1.31
   H(+) + 3-phospho-D-glycerate + ADP ⇌ D-glycerate + ATP  (intracellular)
   Genes: BSUW23_19965
   KEGG R01514

2. D-Glyceraldehyde:NAD+ oxidoreductase, EC 1.2.1.3
   H2O + D-glyceraldehyde + NAD(+) ⇌ 2 H(+) + NADH(2-) + D-glycerate  (intracellular)
   Genes: BSUW23_01265 or BSUW23_03745 or BSUW23_10320 or BSUW23_18755 or BSUW23_19900
   KEGG R01752

3. triacylglycerol acylhydrolase, EC 3.1.1.3, 3.1.1.34, 3.1.1.79
   H2O + a triacylglycerol ⇌ H(+) + 1,2-diacyl-sn-glycerol + fatty acid anion  (intracellular)
   Genes: BSUW23_01380 or BSUW23_04215
   KEGG R01369, R02250

4. UDPglucose:1,2-diacylglycerol 3-D-glucosyltransferase, EC 2.4.1.157
   H(+) + UDP + 3-D-Glucosyl-1,2-diacylglycerol ⇌ UDP-D-glucose(2-) + 1,2-diacyl-sn-glycerol  (intracellular)
   Genes: BSUW23_10730
   KEGG R02689

5. 1,2-diacyl-sn-glycerol acylhydrolase, EC 3.1.1.-, 3.1.1.3, 3.1.1.79
   H2O + 1,2-diacyl-sn-glycerol ⇌ H(+) + a monoacylglycerol + fatty acid anion  (intracellular)
   Genes: BSUW23_01380 or BSUW23_04215
   KEGG R02687, R05209

6. ATP:1,2-diacylglycerol 3-phosphotransferase, EC 2.7.1.107
   H(+) + a 1,2-diacylglycerol-3-phosphate + ADP ⇌ ATP + 1,2-diacyl-sn-glycerol  (intracellular)
   Genes: BSUW23_12545
   KEGG R02240

7. 1,2-diacyl-sn-glycerol 3-phosphate phosphohydrolase, EC 3.1.3.4, 3.1.3.81
   1,2-diacyl-sn-glycerol + phosphate ⇌ a 1,2-diacylglycerol-3-phosphate + H2O  (intracellular)
   Genes: BSUW23_12545
   KEGG R02239

8. acyl-CoA:1-acyl-sn-glycerol-3-phosphate 2-O-acyltransferase, EC 2.3.1.51
   a 1,2-diacylglycerol-3-phosphate + CoA ⇌ 1-acyl-sn-glycerol 3-phosphate + acyl-CoA  (intracellular)
   Genes: BSUW23_04815
   KEGG R02241

9. acyl-CoA:sn-glycerol-3-phosphate 1-O-acyltransferase, EC 2.3.1.15
   CoA + 1-acyl-sn-glycerol 3-phosphate ⇌ acyl-CoA + sn-glycerol 3-phosphate(2-)  (intracellular)
   Genes: BSUW23_08175 or BSUW23_09290
   KEGG R00851

10. acyl-CoA:1,2-diacyl-sn-glycerol O-acyltransferase, EC 2.3.1.20
   CoA + a triacylglycerol ⇌ acyl-CoA + 1,2-diacyl-sn-glycerol  (intracellular)
   Genes: BSUW23_01380 or BSUW23_04215
   KEGG R02251

11. ATP:glycerol 3-phosphotransferase, EC 2.7.1.30
   H(+) + sn-glycerol 3-phosphate(2-) + ADP ⇌ ATP + alditol  (intracellular)
   Genes: BSUW23_04690
   KEGG R00847

12. sn-glycerol-3-phosphate phosphohydrolase, EC 3.1.3.21
   H2O + sn-glycerol 3-phosphate(2-) ⇌ alditol + phosphate  (intracellular)
   Genes: BSUW23_04690
   KEGG R00841

13. Digalactosyl-diacylglycerol galactohydrolase, EC 3.2.1.22
   3-[alpha-D-galactosyl-(1->6)-beta-D-galactosyl]-1,2-diacyl-sn-glycerol + H2O ⇌ D-galactopyranose + 1,2-diacyl-3-beta-D-galactosyl-sn-glycerol  (intracellular)
   Genes: BSUW23_03635 or BSUW23_14685
   KEGG R04470